gapfilled (petemeng/metagenomics-best-practices): Iron uptake and metabolism
Organism: an organism or community that the file does not name
7 reactions and 7 genes.
The model file names no subsystems; reactions are grouped by the subsystem or pathway that their identifiers have in BiGG, VMH, KEGG or MetaCyc, so a group may be only a fragment of its pathway.

reaction | equation | compartment | EC | gene rule | PMID
L Aspartate 3 hydroxylase | 2-Oxoglutarate + L-Aspartate + O2 => Erythro 3 HydroxyL aspartate + CO2 + Succinate | cytosol | - | - | -
Ferribactin synthase  P putida specific | L-2,4-Diaminobutanoate + Erythro 3 HydroxyL aspartate + L-Aspartate + Glycine + N5 hydroxyL ornithine + Ornithine + L-Serine + H+ => Ferribactin Pputida KT2440 specific + 6 H2O | cytosol | - | SGB_021__k141_24685_4 and SGB_021__k141_27401_2 | -
L ornithine 5 monooxygenase | NADH + O2 + Ornithine => H2O + N5 hydroxyL ornithine + NAD+ | cytosol | - | - | -
Pyoverdine maduration I | Ferribactin Pputida KT2440 specific => Pyoverdine precursor I | periplasm | - | SGB_021__k141_57052_1 and SGB_021__k141_6068_2 | -
Pyoverdine maduration 2 | Pyoverdine precursor I => Pyoverdine P putida specific | periplasm | - | - | -
Pyoverdine export system | ATP [cytosol] + H2O [cytosol] + Pyoverdine P putida specific [periplasm] => ADP [cytosol] + H+ [cytosol] + Phosphate [cytosol] + Pyoverdine P putida specific [extracellular space] | several | - | SGB_021__k141_10811_15 and SGB_021__k141_1773_2 and SGB_021__k141_42887_1 | -
Ferripyoverdine complex formation  P putida KT2440 specific | Iron (Fe3+) + Pyoverdine P putida specific <=> Ferrypyoverdine P putida KT2440 specific | extracellular space | - | none (spontaneous) | -

Genes: SGB_021__k141_24685_4, SGB_021__k141_27401_2, SGB_021__k141_10811_15, SGB_021__k141_1773_2, SGB_021__k141_42887_1, SGB_021__k141_57052_1, SGB_021__k141_6068_2